Pathway: Aminobenzoate degradation - Legionella pneumophila subsp. pneumophila ATCC 43290 (serogroup 12)
KEGG pathway lpe00627
Organism: Legionella pneumophila subsp. pneumophila ATCC 43290 (serogroup 12) (Prokaryotes > Bacteria > other Gammaproteobacteria > Legionella)
The steps and any description are KEGG's general ones. This genome's genes are matched to them by orthology.
Class: Metabolism > Xenobiotics biodegradation and metabolism

Reactions
  Benzoyl phosphate => Benzoate. Benzoyl phosphate + H2O <=> Benzoate + Orthophosphate (R01421, EC 3.6.1.7). Catalysed by acylphosphatase: lp12_1825.
  4-Hydroxyphenylglyoxylate => 4-Hydroxybenzaldehyde. 4-Hydroxyphenylglyoxylate <=> 4-Hydroxybenzaldehyde + CO2 (R02672, EC 4.1.1.7). Catalysed by benzoylformate decarboxylase: lp12_0237.
  alpha-Oxo-benzeneacetic acid => Benzaldehyde. alpha-Oxo-benzeneacetic acid <=> Benzaldehyde + CO2 (R01764, EC 4.1.1.7). Catalysed by benzoylformate decarboxylase: lp12_0237.
  Phenol => 4-Hydroxybenzoate. 4-Hydroxybenzoate <=> Phenol + CO2 (R01238, EC 4.1.1.61). Catalysed by flavin prenyltransferase: lp12_2872.
  Benzamide => Benzoate. Benzamide + H2O <=> Benzoate + Ammonia (R05590, EC 3.5.1.4). Catalysed by amidase: lp12_2348, lp12_2842.
